Model Exported from COBRA Toolbox (hongzhonglu/yeast_GEM_multi_omics_analysis): Transport [c, g]
Organism: Saccharomyces cerevisiae S288C
16 reactions and 4 genes.

1. GDP-mannose antiport
   GDP-alpha-D-mannose (s_0743) + GMP (s_0783) => GDP-alpha-D-mannose (s_0744) + GMP (s_0782)  (cytoplasm)
   Genes: VRG4 [YGL225W]

2. GDP-alpha-D-mannose transport
   GDP-alpha-D-mannose (s_0743) <=> GDP-alpha-D-mannose (s_0744)  (cytoplasm)
   Genes: VRG4 [YGL225W]

3. UDPgalactose transport
   UDP-D-galactose (s_1541) => UDP-D-galactose (s_1542)  (cytoplasm)
   Genes: HUT1 [YPL244C]

4. GDP transport
   GDP (s_0740) <=> GDP (s_0739)  (cytoplasm)

5. H+ diffusion
   H+ (s_0794) <=> H+ (s_0797)  (cytoplasm)

6. water diffusion
   H2O (s_0803) <=> H2O (s_0806)  (cytoplasm)

7. ceramide transport
   ceramide backbone (s_3721) => ceramide backbone (s_3722)  (cytoplasm)
   Note: pseudo-reaction part of the SLIMEr formalism (PR #112); units in mg/gDWh

8. inositol phosphomannosylinositol phosphoceramide transport
   inositol phosphomannosylinositol phosphoceramide backbone (s_0859) => inositol phosphomannosylinositol phosphoceramide backbone (s_3723)  (cytoplasm)
   Note: pseudo-reaction part of the SLIMEr formalism (PR #112); units in mg/gDWh

9. inositol-P-ceramide transport
   inositol-P-ceramide backbone (s_0892) => inositol-P-ceramide backbone (s_3724)  (cytoplasm)
   Note: pseudo-reaction part of the SLIMEr formalism (PR #112); units in mg/gDWh

10. mannosylinositol phosphorylceramide transport
   mannosylinositol phosphorylceramide backbone (s_1114) => mannosylinositol phosphorylceramide backbone (s_3725)  (cytoplasm)
   Note: pseudo-reaction part of the SLIMEr formalism (PR #112); units in mg/gDWh

11. Calcium-transporting ATPase 2 (EC 3.6.3.8) (Golgi Ca(2+)-ATPase)
   H2O + Ca(2+) + ATP => H+ + phosphate + Ca(2+) + ADP  (cytoplasm)
   Genes: PMR1 [YGL167C]
   Note: added after new annotation (PR #142)

12. Anion/proton exchange transporter GEF1 (CLC protein GEF1) (ClC-A) (ClC-Y1) (Voltage-gated chloride channel) [Cleaved into: GEF1 N-terminal; GEF1 C-terminal]
   chloride (s_3926) <=> chloride (s_3778)  (cytoplasm)
   Genes: GEF1 [YJR040W]
   Note: added after new annotation (PR #142)

13. phosphate transport
   phosphate (s_1322) <=> phosphate (s_1325)  (cytoplasm)

14. UDP transport
   UDP (s_1538) <=> UDP (s_1539)  (cytoplasm)
   Note: added after Gapfilling (PR #185); unknown transporter

15. UMP transport
   UMP (s_1545) <=> UMP (s_1546)  (cytoplasm)

16. UDP-N-acetyl-alpha-D-glucosamine transport
   UDP-N-acetyl-alpha-D-glucosamine (s_1544) <=> UDP-N-acetyl-alpha-D-glucosamine (s_4025)  (cytoplasm)